2-Acyl-sn-glycero-3-phosphoethanolamine (N-C16:0) metabolism (SMP0682583)

Organism: Chlorobium phaeobacteroides
Category: Metabolite Pathway / Metabolic
Propagated by homology from SMP0653518

Description:
The metabolism of 1-Acyl-sn-glycero-3-phosphoethanolamine compounds represents a tightly coordinated sequence of biosynthetic and degradative processes that connect lipid metabolism with central carbon pathways such as glycolysis. The pathway typically begins with the formation of glycerol 3-phosphate, generated through the NADPH-dependent reduction of dihydroxyacetone phosphate (DHAP) by glycerol-3-phosphate dehydrogenase, linking the lipid pathway to glycolytic intermediates. This glycerol 3-phosphate then serves as a foundational scaffold for phospholipid biosynthesis. In the first acylation step, glycerol-3-phosphate acyltransferase transfers an acyl group from a corresponding acyl-CoA (such as lauroyl-, myristoyl-, or palmitoyl-CoA) to the sn-1 position, producing a lysophosphatidic acid (LysoPA) species. A second acyl chain, typically unsaturated, is added at the sn-2 position by 1-acylglycerol-3-phosphate O-acyltransferase, forming a fully acylated phosphatidic acid (PA). This PA is then activated by CDP-diglyceride synthetase using cytidine triphosphate (CTP) to yield CDP-diacylglycerol (CDP-DG), a key intermediate in the biosynthesis of phospholipids. Through the action of phosphatidylserine synthase, L-serine is incorporated to form phosphatidylserine (PS), which is subsequently decarboxylated by phosphatidylserine decarboxylase to produce phosphatidylethanolamine (PE). This PE can then undergo N-acylation of its ethanolamine headgroup, catalyzed by phospholipase A1, which transfers an additional acyl group (often saturated) from an acyl-CoA to form 1-Acyl-sn-glycero-3-phosphoethanolamine (N-acyl-PE). At this point, the N-acyl-PE molecule may function as a membrane-associated signaling or structural lipid. However, it can also be routed back into central metabolism. Glycerophosphoryl diester phosphodiesterase hydrolyzes the compound to yield 1-acyl-sn-glycerol 3-phosphate, ethanolamine, and a proton. The liberated ethanolamine is further catabolized by ethanolamine ammonia-lyase, which converts it into acetaldehyde and ammonia. Acetaldehyde is then oxidized by acetaldehyde dehydrogenase in the presence of NAD⁺ and Coenzyme A to form acetyl-CoA, a core metabolic intermediate that feeds directly into the TCA cycle or glycolysis via the acetyl-CoA.